Cardiolipin Biosynthesis CL(a-13:0/a-25:0/i-15:0/18:2(9Z,11Z)) (SMP0045096, PW046000)

Organism: Homo sapiens
Category: Disease

Reactions
1. NADH + Dihydroxyacetone phosphate + Hydrogen Ion => NAD + Glycerol 3-phosphate; catalysed by Glycerol-3-phosphate dehydrogenase [NAD(+)], cytoplasmic (GPD1)
2. Anteisotridecanoyl-CoA + Glycerol 3-phosphate => Coenzyme A + LPA(a-13:0/0:0); catalysed by Glycerol-3-phosphate acyltransferase 1, mitochondrial (GPAM)
3. Anteisopentacosanoyl-CoA + LPA(a-13:0/0:0) => Coenzyme A + PA(a-13:0/a-25:0); catalysed by 1-acyl-sn-glycerol-3-phosphate acyltransferase epsilon (AGPAT5)
4. Cytidine triphosphate + PA(a-13:0/a-25:0) => CDP-DG(a-13:0/a-25:0) + Pyrophosphate; catalysed by Phosphatidate cytidylyltransferase 2 (CDS2); EC 2.7.7.41
5. CDP-DG(a-13:0/a-25:0) + Glycerol 3-phosphate => PGP(a-13:0/a-25:0) + Cytidine monophosphate; catalysed by CDP-diacylglycerol--glycerol-3-phosphate 3-phosphatidyltransferase, mitochondrial (PGS1); EC 2.7.8.5
6. PGP(a-13:0/a-25:0) + Water => PG(a-13:0/a-25:0) + Phosphate; catalysed by Phosphatidylglycerophosphatase and protein-tyrosine phosphatase 1 (PTPMT1)
7. CDP-DG(i-15:0/18:2(9Z,11Z)) + PG(a-13:0/a-25:0) => CL(a-13:0/a-25:0/i-15:0/18:2(9Z,11Z)) + Cytidine monophosphate; catalysed by Cardiolipin synthase (CRLS1)

Linked pathways
Glycolysis via Dihydroxyacetone phosphate

Proteins
Phosphatidate cytidylyltransferase 2 (CDS2, O95674); Cardiolipin synthase (CRLS1, Q9UJA2); CDP-diacylglycerol--glycerol-3-phosphate 3-phosphatidyltransferase, mitochondrial (PGS1, Q32NB8); Glycerol-3-phosphate acyltransferase 1, mitochondrial (GPAM, Q9HCL2); Glycerol-3-phosphate dehydrogenase [NAD(+)], cytoplasmic (GPD1, P21695); Phosphatidylglycerophosphatase and protein-tyrosine phosphatase 1 (PTPMT1, Q8WUK0); 1-acyl-sn-glycerol-3-phosphate acyltransferase epsilon (AGPAT5, Q9NUQ2)

Metabolites
Anteisopentacosanoyl-CoA; Anteisotridecanoyl-CoA; CDP-DG(a-13:0/a-25:0); CDP-DG(i-15:0/18:2(9Z,11Z)); CL(a-13:0/a-25:0/i-15:0/18:2(9Z,11Z)); Coenzyme A; Cytidine monophosphate; Cytidine triphosphate; Dihydroxyacetone phosphate; Glycerol 3-phosphate; Hydrogen Ion; LPA(a-13:0/0:0); NAD; NADH; PA(a-13:0/a-25:0); PG(a-13:0/a-25:0); PGP(a-13:0/a-25:0); Phosphate; Pyrophosphate; Water

Description
Cardiolipin (CL) is an important component of the inner mitochondrial membrane where it constitutes about 20% of the total lipid composition. It is essential for the optimal function of numerous enzymes that are involved in mitochondrial energy metabolism. (Wikipedia) Cardiolipin biosynthesis occurs mainly in the mitochondria, but there also exists an alternative synthesis route for CDP-diacylglycerol that takes place in the endoplasmic reticulum. This second route may supplement this pathway. All membrane-localized enzymes are coloured dark green in the image. First, dihydroxyacetone phosphate (or glycerone phosphate) from glycolysis is used by the cytosolic enzyme glycerol-3-phosphate dehydrogenase [NAD(+)] to synthesize sn-glycerol 3-phosphate. Second, the mitochondrial outer membrane enzyme glycerol-3-phosphate acyltransferase esterifies an acyl-group to the sn-1 position of sn-glycerol 3-phosphate to form 1-acyl-sn-glycerol 3-phosphate (lysophosphatidic acid or LPA). Third, the enzyme 1-acyl-sn-glycerol-3-phosphate acyltransferase converts LPA into phosphatidic acid (PA or 1,2-diacyl-sn-glycerol 3-phosphate) by esterifying an acyl-group to the sn-2 position of the glycerol backbone. PA is then transferred to the inner mitochondrial membrane to continue cardiolipin synthesis. Fourth, magnesium-dependent phosphatidate cytidylyltransferase catalyzes the conversion of PA into CDP-diacylglycerol. Fifth, CDP-diacylglycerol--glycerol-3-phosphate 3-phosphatidyltransferase synthesizes phosphatidylglycerophosphate (PGP). Sixth, phosphatidylglycerophosphatase and protein-tyrosine phosphatase dephosphorylates PGP to form phosphatidylglycerol (PG). Last, cardiolipin synthase catalyzes the synthesis of cardiolipin by transferring a phosphatidyl group from a second CDP-diacylglycerol to PG. It requires a divalent metal cation cofactor. Newly synthesized cardiolipins undergo remodeling, a process carried out by the enzyme tafazzin. A mutated tafazzin gene disrupts this post-synthetic remodeling and causes Barth syndrome (BTHS), an X-linked human disease (PMID: 16973164). BTHS patients seem to lack acyl specificity and consequently, many potential cardiolipin species can exist (PMID: 16226238).

References
PMID 16678169, PMID 21173190, PMID 22409430, PMID 18238778, PMID 16460752, PMID 24549054, PMID 7772607, PMID 14702039, PMID 17974005